Gut microbiome atlas model msp_0498: Pentose and glucuronate interconversions
Organism: Ruminococcus sp. CAG:488 (metagenomic species pangenome msp_0498)
18 reactions.
The model file names no subsystems; reactions are grouped by the subsystem or pathway that their identifiers have in BiGG, VMH, KEGG or MetaCyc, so a group may be only a fragment of its pathway.

- UTP + Glucose-1-phosphate <=> PPi + UDP-glucose in the cytosol. UTP:alpha-D-glucose-1-phosphate uridylyltransferase (EC 2.7.7.9), no gene assigned.
- NADP + Xylose <=> NADPH + H+ + D-Xylonolactone in the cytosol. D-xylose:NADP+ 1-oxidoreductase (EC 1.1.1.179), no gene assigned.
- NADP + Ribitol 5-phosphate <=> NADPH + H+ + D-Ribulose5-phosphate in the cytosol. D-Ribitol-5-phosphate:NADP+ 2-oxidoreductase (EC 1.1.1.137), no gene assigned.
- ATP + D-Lyxulose => ADP + D-Xylulose5-phosphate in the cytosol. ATP:D-xylulose 5-phosphotransferase (EC 2.7.1.17), no gene assigned.
- L-Arabinose <=> L-Ribulose in the cytosol. L-Arabinose ketol-isomerase (EC 5.3.1.4), no gene assigned.
- ATP + L-Ribulose => ADP + L-ribulose-5-phosphate in the cytosol. ATP:L-ribulose 5-phosphotransferase (EC 2.7.1.16), no gene assigned.
- L-ribulose-5-phosphate <=> L-Xylulose 5-phosphate in the cytosol. L-ribulose-5-phosphate 3-epimerase (EC 5.1.3.22, 5.-.-.-), no gene assigned.
- ATP + L-Lyxulose <=> ADP + L-Xylulose 1-phosphate in the cytosol. ATP:L-rhamnulose 1-phosphotransferase (EC 2.7.1.5), no gene assigned.
- L-Xylulose 1-phosphate => Glycerone-phosphate + Glycolaldehyde in the cytosol. L-Xylulose 1-phosphate lactaldehyde-lyase (EC 4.1.2.19), no gene assigned.
- D-Galacturonate <=> D-Tagaturonate in the cytosol. D-Galacturonate ketol-isomerase (EC 5.3.1.12), no gene assigned.
- NAD + D-Altronate <=> NADH + H+ + D-Tagaturonate in the cytosol. D-Altronate:NAD+ 3-oxidoreductase (EC 1.1.1.58), no gene assigned.
- CTP + Ribitol 5-phosphate <=> PPi + CDP-ribitol in the cytosol. CTP:D-ribitol-5-phosphate cytidylyltransferase (EC 2.7.7.40), no gene assigned.
- D-Mannonate => H2O + 2-keto-3-deoxygluconate in the cytosol. D-mannonate hydro-lyase (EC 4.2.1.8), no gene assigned.
- NADPH + H+ + D-Lyxulose => NADP + D-Lyxitol in the cytosol. D-arabinitol:NADP+ oxidoreductase (EC 1.1.1.287), no gene assigned.
- NADP + D-Lyxitol <=> NADPH + H+ + D-Ribulose in the cytosol. D-arabinitol:NADP+ oxidoreductase (EC 1.1.1.287), no gene assigned.
- ATP + D-Ribulose => ADP + D-Ribulose5-phosphate in the cytosol. ATP:D-ribulose 5-phosphotransferase (EC 2.7.1.16, 2.7.1.47), no gene assigned.
- H2O + Glucuronide => Alcohol + Glucuronate in the cytosol. beta-D-Glucuronoside glucuronosohydrolase (EC 3.2.1.31), no gene assigned.
- Glucuronate <=> D-Fructuronate in the cytosol. D-Glucuronate ketol-isomerase (EC 5.3.1.12), no gene assigned.